One subsystem of AGORA2 Escherichia coli KTE119, a genome-scale metabolic model of Escherichia coli KTE119, version 2.01: 20 reactions and 16 genes.

- Glyceraldehyde 3-phosphate + H+ + Pyruvate -> CO2 + 1-deoxy-D-xylulose 5-phosphate in the cytosol. 1-deoxy-D-xylulose 5-phosphate synthase (EC 4.1.3.37), encoded by 1182710.3.904.peg. MetaNetX MNXR55306.
- 1-deoxy-D-xylulose 5-phosphate + H+ + NADPH <-> 2-C-methyl-D-erythritol 4-phosphate + NADP+ in the cytosol. 1-deoxy-D-xylulose reductoisomerase, reversible (EC 1.1.1.267), encoded by A1Y7_RS21440 or WP_000811923.1. MetaNetX MNXR1818.
- 2-C-methyl-D-erythritol 4-phosphate + CTP + H+ -> 4-(cytidine 5-diphospho)-2-C-methyl-D-erythritol + Diphosphate in the cytosol. 2-C-methyl-D-erythritol 4-phosphate cytidylyltransferase (EC 2.7.7.60), encoded by A1Y7_RS07780 or WP_000246138.1. MetaNetX MNXR69431.
- 4-(cytidine 5-diphospho)-2-C-methyl-D-erythritol + ATP -> 2-phospho-4-(cytidine 5-diphospho)-2-C-methyl-D-erythritol + ADP + H+ in the cytosol. 4-(cytidine 5-diphospho)-2-C-methyl-D-erythritol kinase (EC 2.7.1.148), encoded by A1Y7_RS15950. MetaNetX MNXR1102.
- 2-phospho-4-(cytidine 5-diphospho)-2-C-methyl-D-erythritol -> 2-C-methyl-D-erythritol 2,4-cyclodiphosphate + CMP in the cytosol. 2-C-methyl-D-erythritol 2,4-cyclodiphosphate synthase (EC 4.6.1.12), encoded by A1Y7_RS07785 or WP_001219242.1. MetaNetX MNXR3474.
- 2-C-methyl-D-erythritol 2,4-cyclodiphosphate + NADH -> 1-hydroxy-2-methyl-2-(E)-butenyl 4-diphosphate + H2O + NAD+ in the cytosol. 2C-methyl-D-erythritol 2,4 cyclodiphosphate dehydratase (EC 1.17.7.1), encoded by A1Y7_RS08800. MetaNetX MNXR55700.
- 1-hydroxy-2-methyl-2-(E)-butenyl 4-diphosphate + H+ + NADH -> Dimethylallyl diphosphate + H2O + NAD+ in the cytosol. 1-hydroxy-2-methyl-2-(E)-butenyl 4-diphosphate reductase (dmpp) (EC 1.17.1.2), encoded by WP_001166405.1 or A1Y7_RS22135. MetaNetX MNXR68731.
- Aspulvinone E + 2 Dimethylallyl diphosphate <-> Aspulvinone H + 2 Diphosphate in the cytosol. Dimethylallyl-diphosphate:aspulvinone-E dimethylallyltransferase, encoded by A1Y7_RS01390.
- 1-hydroxy-2-methyl-2-(E)-butenyl 4-diphosphate + H+ + NADPH <-> Dimethylallyl diphosphate + H2O + NADP+ in the cytosol. 4-hydroxy-3-methylbut-2-enyl diphosphate reductase (NADP), reversible (EC 1.17.1.2), encoded by A1Y7_RS22135 or WP_001166405.1. MetaNetX MNXR71767.
- Dimethylallyl diphosphate + Leachianone G <-> Diphosphate + Sophoraflavanone G in the cytosol. dimethylallyl-diphosphate:leachianone-G 2-dimethylallyltransferase, encoded by A1Y7_RS23285.
- Dimethylallyl diphosphate + Naringenin <-> Flavaprenin + Diphosphate in the cytosol. dimethylallyl-diphosphate:naringenin 8-dimethylallyltransferase, encoded by A1Y7_RS01935.
- 1-hydroxy-2-methyl-2-(E)-butenyl 4-diphosphate + H+ + NADH -> H2O + Isopentenyl diphosphate + NAD+ in the cytosol. 1-hydroxy-2-methyl-2-(E)-butenyl 4-diphosphate reductase (ipdp) (EC 1.17.1.2), encoded by A1Y7_RS22135 or WP_001166405.1. MetaNetX MNXR55660.
- 2-trans,6-trans,10-trans-geranylgeranyl diphosphate(3-) + Isopentenyl diphosphate -> all-trans-Pentaprenyl diphosphate + Diphosphate in the cytosol. geranylgeranyltranstransferase (EC 2.5.1.81), encoded by A1Y7_RS05510. MetaNetX MNXR71442.
- Isopentenyl diphosphate + all-trans-Pentaprenyl diphosphate -> all-trans-Hexaprenyl diphosphate + Diphosphate in the cytosol. trans-pentaprenyltranstransferase (EC 2.5.1.90), encoded by A1Y7_RS05510. MetaNetX MNXR74519.
- all-trans-Hexaprenyl diphosphate + Isopentenyl diphosphate -> all-trans-Heptaprenyl diphosphate + Diphosphate in the cytosol. trans-hexaprenyltranstransferase (EC 2.5.1.30), encoded by A1Y7_RS05510. MetaNetX MNXR69238.
- all-trans-Heptaprenyl diphosphate + Isopentenyl diphosphate -> all-trans-Octaprenyl diphosphate + Diphosphate in the cytosol. all-trans-Heptaprenyltransferase (EC 2.5.1.90), encoded by A1Y7_RS05510. MetaNetX MNXR74518.
- Farnesyl diphosphate + 4 Isopentenyl diphosphate -> all-trans-Heptaprenyl diphosphate + 4 Diphosphate in the cytosol. prenyl transferase (EC 2.5.1.30), no gene assigned.
- 1-hydroxy-2-methyl-2-(E)-butenyl 4-diphosphate + H+ + NADPH -> H2O + Isopentenyl diphosphate + NADP+ in the cytosol. isopentenyl-diphosphateNAD(P)+ oxidoreductase (EC 1.17.1.2), encoded by WP_001166405.1 or A1Y7_RS22135. MetaNetX MNXR57060.
- H2O + O2 + Prenyl-L-cysteine -> L-cysteine + Hydrogen peroxide + Prenal in the cytosol. S-prenyl-L-cysteine:oxygen oxidoreductase, encoded by WP_001295196.1.
- 4-hydroxybenzoate + all-trans-Nonaprenyl diphosphate; solanesyl diphosphate <-> Nonaprenyl-4-hydroxybenzoate + Diphosphate in the cytosol. solanesyl-diphosphate:4-hydroxybenzoate nonaprenyltransferase, encoded by A1Y7_RS01390.

Genes: A1Y7_RS15950, A1Y7_RS01390, WP_001166405.1, A1Y7_RS22135, A1Y7_RS21440, WP_000811923.1, 1182710.3.904.peg, A1Y7_RS05510, A1Y7_RS23285, A1Y7_RS08800, A1Y7_RS07785, WP_001219242.1, A1Y7_RS07780, WP_000246138.1, A1Y7_RS01935, WP_001295196.1

Subsystem: Terpenoid backbone biosynthesis